One subsystem of The Consensus Genome-Scale Metabolic Model of Yeast (ankueken/concordant_complexes), a genome-scale metabolic model of Saccharomyces cerevisiae S288C: 26 reactions and 24 genes.

reaction | equation | compartment | EC | gene rule | PMID
5'-nucleotidase (CMP) | CMP + H2O -> cytidine + phosphate | cytoplasm | - | PHM8 [YER037W] or SDT1 [YGL224C] | -
5'-nucleotidase (IMP) | H2O + IMP -> inosine + phosphate | cytoplasm | - | ISN1 [YOR155C] | -
inosine phosphorylase | inosine + phosphate <-> alpha-D-ribose 1-phosphate(2-) + hypoxanthine | cytoplasm | - | PNP1 [YLR209C] | -
guanosine phosphorylase | guanosine + phosphate <-> alpha-D-ribose 1-phosphate(2-) + guanine | cytoplasm | - | PNP1 [YLR209C] | -
5'-nucleotidase (UMP) | H2O + UMP -> phosphate + uridine | cytoplasm | - | PHM8 [YER037W] or SDT1 [YGL224C] | -
uridine hydrolase | H2O + uridine -> D-ribose + uracil | cytoplasm | - | URH1 [YDR400W] | -
NAD diphosphatase | H2O + NAD -> AMP + 2 H+ + NMN | peroxisome | - | NPY1 [YGL067W] | -
NAD kinase | ATP + NAD -> ADP + H+ + NADP(+) | cytoplasm | - | YEF1 [YEL041W] or UTR1 [YJR049C] | -
succinate-semialdehyde dehydrogenase (NADP) | H2O + NADP(+) + succinic semialdehyde -> 2 H+ + NADPH + succinate | cytoplasm | - | UGA2 [YBR006W] | -
NAD kinase | ATP + NAD -> ADP + H+ + NADP(+) | mitochondrion | - | YEF1 [YEL041W] or UTR1 [YJR049C] or POS5 [YPL188W] | -
NAD nucleosidase nuclear | H2O + NAD -> ADP-ribose + H+ + nicotinamide | nucleus | - | SIR2 [YDL042C] or HST4 [YDR191W] or HST1 [YOL068C] or HST3 [YOR025W] or HST2 [YPL015C] | -
NAD synthase | ATP + deamido-NAD(+) + H2O + L-glutamine <-> AMP + diphosphate + H+ + L-glutamate + NAD | nucleus | - | QNS1 [YHR074W] | -
NADH kinase | ATP + NADH -> ADP + H+ + NADPH | cytoplasm | - | YEF1 [YEL041W] or UTR1 [YJR049C] | -
NADH kinase mitochondrial | ATP + NADH -> ADP + H+ + NADPH | mitochondrion | - | YEF1 [YEL041W] or UTR1 [YJR049C] or POS5 [YPL188W] | -
NAPRtase | ATP + H+ + nicotinate + PRPP -> ADP + diphosphate + nicotinic acid D-ribonucleotide + phosphate | mitochondrion | - | NPT1 [YOR209C] | -
nicotinamide-nucleotide adenylyltransferase | ATP + H+ + NMN -> diphosphate + NAD | nucleus | - | NMA2 [YGR010W] or NMA1 [YLR328W] | -
nicotinate-nucleotide diphosphorylase (carboxylating) | 2 H+ + PRPP + quinolinate -> CO2 + diphosphate + nicotinic acid D-ribonucleotide | cytoplasm | - | BNA6 [YFR047C] | -
nicotinate-nucleotide adenylyltransferase | ATP + H+ + nicotinic acid D-ribonucleotide -> deamido-NAD(+) + diphosphate | cytoplasm | - | NMA2 [YGR010W] or NMA1 [YLR328W] | -
NAD synthase | ATP + deamido-NAD(+) + H2O + L-glutamine -> AMP + diphosphate + H+ + L-glutamate + NAD | cytoplasm | - | QNS1 [YHR074W] | -
nicotinate-nucleotide diphosphorylase (carboxylating) | 2 H+ + PRPP + quinolinate -> CO2 + diphosphate + nicotinic acid D-ribonucleotide | mitochondrion | - | BNA6 [YFR047C] | -
purine-nucleoside phosphorylase | nicotinamide ribose + phosphate -> alpha-D-ribose 1-phosphate(2-) + H+ + nicotinamide | cytoplasm | - | URH1 [YDR400W] and MEU1 [YLR017W] and PNP1 [YLR209C] | -
nicotinamidase | H2O + nicotinamide -> ammonium + nicotinate | cytoplasm | - | PNC1 [YGL037C] | -
NAPRtase | ATP + H+ + nicotinate + PRPP -> ADP + diphosphate + nicotinic acid D-ribonucleotide + phosphate | cytoplasm | - | NPT1 [YOR209C] | -
guanosine phosphorylase | guanosine + phosphate <-> alpha-D-ribose 1-phosphate(2-) + guanine | mitochondrion | - | PNP1 [YLR209C] | -
ribosylnicotinamide kinase | ATP + nicotinamide ribose -> ADP + H+ + NMN | cytoplasm | - | NRK1 [YNL129W] | -
nicotinamide-nucleotide adenylyltransferase | ATP + H+ + NMN -> diphosphate + NAD | cytoplasm | - | POF1 [YCL047C] or NMA1 [YLR328W] | -

Subsystem: Nicotinate and nicotinamide metabolism